Nicotinate and nicotinamide metabolism in Listeria monocytogenes serotype 4b str. 02-1289
Subsystem of 1196172.3 (emmamglass/PATHGENN), a genome-scale metabolic model of Listeria monocytogenes serotype 4b str. 02-1289. It holds 17 reactions and 22 genes.
The model file names no subsystems; reactions are grouped by the subsystem or pathway that their identifiers have in BiGG, VMH, KEGG or MetaCyc, so a group may be only a fragment of its pathway.
The model names genes by KEGG entries, such as has:Halsa_0295. These are probably homologs, not this organism's own genes.

reaction | equation | compartment | EC | gene rule | PMID
rxn12749_c: 2,5-Dihydroxypyridine:Oxygen 5,6-Oxidoreductase | 2,5-Dihydroxypyridine + O2 → N-Formyl maleamic acid + H+ | cytosol | 1.13.11.9 | has:Halsa_0295 | -
rxn38181_c: NAD diphosphatase | H2O + NAD → AMP + 2 H+ + Nicotinamide ribonucleotide | cytosol | 3.6.1.22, 3.6.1.9 | acra:BSY15_422 | -
rxn01669_c: Nicotinamide-D-ribonucleotide amidohydrolase | Nicotinamide ribonucleotide + H2O ⇌ Nicotinate ribonucleotide + NH3 | cytosol | 3.5.1.42 | lmf:LMOf2365_1416 | -
rxn35310_c: Atp:Nicotinamide-Nucleotide Adenylyltransferase, Nucleus | ATP + Nicotinate ribonucleotide → PPi + Deamido-NAD | cytosol | 2.7.7.1, 2.7.7.18 | mul:MUL_3692 or lbw:C3V36_10360 or lmf:LMOf2365_1507 or smf:Smon_0517 | -
rxn32216_c: Nad(+) Synthetase | Deamido-NAD + ATP + NH3 → NAD + PPi + AMP + 2 H+ | cytosol | 6.3.1.5, 6.3.5.1 | ble:BleG1_2142 or lmn:LM5578_1176 | -
rxn02154_c: Deamino-NAD+ nucleotidohydrolase | H2O + Deamido-NAD ⇌ AMP + 2 H+ + Nicotinate ribonucleotide | cytosol | 3.6.1.22, 3.6.1.9 | acra:BSY15_422 | -
rxn31946_c: Nicotinate Phosphoribosyltransferase | PPi + Nicotinate ribonucleotide ⇌ Niacin + PRPP | cytosol | 2.4.2.11 | lmf:LMOf2365_1106 or aaxa:NCTC10138_01451 | -
rxn38280_c: Nicotinamidase | Nicotinamide + H2O ⇌ NH3 + Niacin | cytosol | 3.5.1.19, 3.5.1.4 | lmf:LMOf2365_2544 | -
rxn01647_c: Nicotinate D-ribonucleoside:orthophosphate ribosyltransferase | Nicotinate D-ribonucleoside + Phosphate ⇌ H+ + Niacin + Ribose 1-phosphate | cytosol | 2.4.2.1 | lmf:LMOf2365_1983 or lmo:lmo1856 | -
rxn01646_c: N-Ribosylnicotinamide:orthophosphate ribosyltransferase | Phosphate + N-Ribosylnicotinamide ⇌ H+ + Nicotinamide + Ribose 1-phosphate | cytosol | 2.4.2.1 | lmf:LMOf2365_1983 or lmo:lmo1856 | -
rxn02400_c: Nicotinate D-ribonucleotide phosphohydrolase | H2O + Nicotinate ribonucleotide → Nicotinate D-ribonucleoside + Phosphate | cytosol | 3.1.3.5 | pdh:B9T62_01610 or bck:BCO26_2186 or lmf:LMOf2365_0148 | -
rxn35311_c: Atp:Nicotinamide-Nucleotide Adenylyltransferase, Nucleus | ATP + Nicotinamide ribonucleotide ⇌ NAD + PPi | cytosol | 2.7.7.1, 2.7.7.18 | mul:MUL_3692 or lbw:C3V36_10360 or lmf:LMOf2365_1507 or smf:Smon_0517 | -
rxn30860_c: Nicotinamide ribonucleotide phosphohydrolase | H2O + Nicotinamide ribonucleotide ⇌ N-Ribosylnicotinamide + Phosphate | cytosol | 3.1.3.5 | pdh:B9T62_01610 or bck:BCO26_2186 or lmf:LMOf2365_0148 | -
rxn01671_c: ATP:N-ribosylnicotinamide 5'-phosphotransferase | ATP + N-Ribosylnicotinamide ⇌ ADP + H+ + Nicotinamide ribonucleotide | cytosol | 2.7.1.22 | smf:Smon_0517 | -
rxn20003_c: L-Aspartate Oxidase | O2 + L-Aspartate → H2O2 + Iminoaspartate | cytosol | 1.4.3.16 | lmf:LMOf2365_2048 | -
rxn20661_c: Quinolinate Synthase | Iminoaspartate + Glycerone-phosphate → Quinolinate + 2 H2O + Phosphate + H+ | cytosol | 2.5.1.72 | saga:M5M_19155 or lmf:LMOf2365_2050 | -
rxn38696_c: Rxnbwi-19.X | ATP + NAD ⇌ NADP + ADP + H+ | cytosol | 2.7.1.23 | lmo:lmo1586 or lmf:LMOf2365_0988 | -

Genes: ble:BleG1_2142, lmn:LM5578_1176, lmf:LMOf2365_1416, mul:MUL_3692, lbw:C3V36_10360, lmf:LMOf2365_1507, smf:Smon_0517, lmf:LMOf2365_1106, aaxa:NCTC10138_01451, has:Halsa_0295, saga:M5M_19155, lmf:LMOf2365_2050, pdh:B9T62_01610, bck:BCO26_2186, lmf:LMOf2365_0148, lmf:LMOf2365_2544, lmf:LMOf2365_1983, lmo:lmo1856, acra:BSY15_422, lmf:LMOf2365_2048, lmo:lmo1586, lmf:LMOf2365_0988